Leukotriene metabolism in Homo sapiens (part 2 of 2)
Subsystem of Generic genome-scale metabolic model of Homo sapiens (QuantitativeBiology/ai-hackathon-humangem), a genome-scale metabolic model of Homo sapiens. It holds 170 reactions and 180 genes.

90. unspecific monooxygenase (6,7-dihydro-5-oxo-LTB4) (MAR01154), EC 1.14.14.1
   6,7-dihydro-5-oxo-LTB4 + H+ + NADPH <-> 6,7-dihydro-LTB4 + NADP+  (mitochondria)
   Genes: CYP3A43 or CYP3A5 or CYP2E1 or CYP2J2 or CYP1B1 or CYP2C9 or CYP2C8 or CYP1A1 or CYP1A2 or CYP4B1 or CYP2U1 or CYP3A4 or CYP3A7 or CYP2C19 or CYP2S1 or CYP4F11 or CYP4Z1 or CYP4F8 or CYP2F1 or CYP2A13 or CYP2A7 or CYP2A6
   Evidence: PMID 9694844

91. long-chain-fatty-acid-CoA ligase (6,7-dihydro-5-oxo-LTB4) (MAR01158), EC 6.2.1.3
   6,7-dihydro-5-oxo-LTB4 + ATP + CoA -> 5-oxo-12(R)-hydroxy-eicosa-(8E,10E,14Z)-trienoyl-CoA + AMP + PPi  (mitochondria)
   Genes: ACSL4 or ACSBG1 or ACSL3 or ACSBG2 or SLC27A2 or ACSL1 or ACSL6 or ACSL5
   Evidence: PMID 9784915

92. acyl-CoA oxidase (5-oxo-12(R)-hydroxy-eicosa-(8E,10E,14Z)-trienoyl-CoA) (MAR01161), EC 1.3.3.6
   5-oxo-12(R)-hydroxy-eicosa-(8E,10E,14Z)-trienoyl-CoA + O2 -> 5-oxo-12(R)-hydroxy-eicosa-(2E,8E,10E,14Z)-tetraenoyl-CoA + H2O2  (mitochondria)
   Genes: ACOX3 or ACOX1
   Evidence: PMID 7649996

93. hydroxyacyl-CoA dehydrogenase trifunctional multienzyme complex (MAR01163), EC 4.2.1.17
   5-oxo-12(R)-hydroxy-eicosa-(2E,8E,10E,14Z)-tetraenoyl-CoA + H2O -> 3(S),12(R)-dihydroxy-5-oxo-eicosa-(8E,10E,14Z)-trienoyl-CoA  (mitochondria)
   Genes: HADHA
   Evidence: PMID 7649996

94. 3-hydroxyacyl-CoA dehydrogenase (MAR01165), EC 1.1.1.35, 1.1.1.211
   3(S),12(R)-dihydroxy-5-oxo-eicosa-(8E,10E,14Z)-trienoyl-CoA + NAD+ -> 3,5-dioxo-12(R)-hydroxy-eicosa-(8E,10E,14Z)-trienoyl-CoA + H+ + NADH  (mitochondria)
   Genes: HSD17B10 and HADHA and HADH
   Evidence: PMID 7649996

95. acetyl-CoA C-acyltransferase (MAR01167), EC 2.3.1.16, 1.1.1.211
   3,5-dioxo-12(R)-hydroxy-eicosa-(8E,10E,14Z)-trienoyl-CoA + CoA -> 3-oxo-10(R)-hydroxy-octadeca-(6E,8E,12Z)-trienoyl-CoA + acetyl-CoA  (mitochondria)
   Genes: HADHA and HADHB and ACAA2
   Evidence: PMID 7649996

96. palmitoyl-CoA hydrolase (3-oxo-10(R)-hydroxy-octadeca-(6E,8E,12Z)-trienoyl-CoA) (MAR01170), EC 3.1.2.2
   3-oxo-10(R)-hydroxy-octadeca-(6E,8E,12Z)-trienoyl-CoA + H2O -> 3-oxo-10(R)-hydroxy-octadeca-(6E,8E,12Z)-trienoate + CoA + H+  (mitochondria)
   Genes: ACOT7 or ACOT2 or BAAT or ACOT4 or ACOT1 or ACOT6
   Evidence: PMID 11673457

97. cytochrome P450 (5-oxo-6-trans-LTB4) (MAR01151)
   5-oxo-6-trans-LTB4 + H+ + NADPH <-> 6,7-dihydro-5-oxo-LTB4 + NADP+  (endoplasmic reticulum)
   Genes: CYP3A43 or CYP2D6 or CYP3A5 or CYP2E1 or CYP2J2 or CYP1B1 or CYP2C9 or CYP2C8 or CYP1A1 or CYP1A2 or CYP4B1 or CYP2U1 or CYP3A4 or CYP2S1 or CYP4F11 or CYP4Z1 or CYP4F12 or CYP4F8 or CYP2F1 or CYP2A13 or CYP2A7 or CYP2A6

98. unspecific monooxygenase (6,7-dihydro-5-oxo-LTB4) (MAR01155), EC 1.14.14.1
   6,7-dihydro-5-oxo-LTB4 + H+ + NADPH <-> 6,7-dihydro-LTB4 + NADP+  (endoplasmic reticulum)
   Genes: CYP3A43 or CYP2D6 or CYP3A5 or CYP2C18 or CYP2E1 or CYP2J2 or CYP1B1 or CYP2C9 or CYP2C8 or CYP1A1 or CYP1A2 or CYP4B1 or CYP2U1 or CYP3A4 or CYP2C19 or CYP2S1 or CYP4F11 or CYP4Z1 or CYP2B6 or CYP2F1 or CYP2A13 or CYP2A7 or CYP2A6
   Evidence: PMID 9694844

99. long-chain-fatty-acid-CoA ligase (6,7-dihydro-5-oxo-LTB4) (MAR01159), EC 6.2.1.3
   6,7-dihydro-5-oxo-LTB4 + ATP + CoA -> 5-oxo-12(R)-hydroxy-eicosa-(8E,10E,14Z)-trienoyl-CoA + AMP + PPi  (endoplasmic reticulum)
   Genes: ACSL4 or ACSBG1 or ACSL3 or ACSBG2 or SLC27A2 or ACSL1 or ACSL6 or ACSL5
   Evidence: PMID 9784915

100. cytochrome P450 (5-oxo-6-trans-LTB4) (MAR01152)
   5-oxo-6-trans-LTB4 + H+ + NADPH <-> 6,7-dihydro-5-oxo-LTB4 + NADP+  (peroxisome)
   Genes: CYP3A43 or CYP2D6 or CYP3A5 or CYP2C18 or CYP2E1 or CYP2J2 or CYP1B1 or CYP2C9 or CYP2C8 or CYP1A1 or CYP1A2 or CYP4B1 or CYP2U1 or CYP3A4 or CYP3A7 or CYP2S1 or CYP4F11 or CYP4Z1 or CYP4F12 or CYP4F8 or CYP2B6 or CYP2F1 or CYP2A13 or CYP2A7 or CYP2A6

101. unspecific monooxygenase (6,7-dihydro-5-oxo-LTB4) (MAR01156), EC 1.14.14.1
   6,7-dihydro-5-oxo-LTB4 + H+ + NADPH <-> 6,7-dihydro-LTB4 + NADP+  (peroxisome)
   Genes: CYP3A43 or CYP2D6 or CYP3A5 or CYP2C18 or CYP2E1 or CYP2J2 or CYP1B1 or CYP2C8 or CYP1A1 or CYP1A2 or CYP4B1 or CYP2U1 or CYP3A4 or CYP2C19 or CYP2S1 or CYP4F11 or CYP4Z1 or CYP4F12 or CYP2B6 or CYP2F1 or CYP2A13 or CYP2A7 or CYP2A6
   Evidence: PMID 9694844

102. long-chain-fatty-acid-CoA ligase (6,7-dihydro-5-oxo-LTB4) (MAR01160), EC 6.2.1.3
   6,7-dihydro-5-oxo-LTB4 + ATP + CoA -> 5-oxo-12(R)-hydroxy-eicosa-(8E,10E,14Z)-trienoyl-CoA + AMP + PPi  (peroxisome)
   Genes: ACSL4 or ACSBG1 or ACSL3 or ACSBG2 or SLC27A2 or ACSL1 or ACSL6 or ACSL5
   Evidence: PMID 9784915

103. acyl-CoA oxidase (5-oxo-12(R)-hydroxy-eicosa-(8E,10E,14Z)-trienoyl-CoA) (MAR01162), EC 1.3.3.6
   5-oxo-12(R)-hydroxy-eicosa-(8E,10E,14Z)-trienoyl-CoA + FAD -> 5-oxo-12(R)-hydroxy-eicosa-(2E,8E,10E,14Z)-tetraenoyl-CoA + FADH2  (peroxisome)
   Genes: ACOX3 or ACOX1
   Evidence: PMID 7649996

104. enoyl-CoA hydratase (5-oxo-12(R)-hydroxy-eicosa-(2E,8E,10E,14Z)-tetraenoyl-CoA) (MAR01164), EC 4.2.1.17
   5-oxo-12(R)-hydroxy-eicosa-(2E,8E,10E,14Z)-tetraenoyl-CoA + H2O -> 3(S),12(R)-dihydroxy-5-oxo-eicosa-(8E,10E,14Z)-trienoyl-CoA  (peroxisome)
   Genes: HADHA and EHHADH and ECI1 and ECI2
   Evidence: PMID 7649996

105. 3-hydroxyacyl-CoA dehydrogenase (MAR01166), EC 1.1.1.35, 1.1.1.211
   3(S),12(R)-dihydroxy-5-oxo-eicosa-(8E,10E,14Z)-trienoyl-CoA + NAD+ -> 3,5-dioxo-12(R)-hydroxy-eicosa-(8E,10E,14Z)-trienoyl-CoA + H+ + NADH  (peroxisome)
   Genes: ACAA1 and EHHADH and HSD17B4
   Evidence: PMID 7649996

106. acetyl-CoA C-acyltransferase (MAR01168), EC 2.3.1.16
   3,5-dioxo-12(R)-hydroxy-eicosa-(8E,10E,14Z)-trienoyl-CoA + CoA -> 3-oxo-10(R)-hydroxy-octadeca-(6E,8E,12Z)-trienoyl-CoA + acetyl-CoA  (peroxisome)
   Genes: ACAA1 and MYO5B
   Evidence: PMID 7649996

107. palmitoyl-CoA hydrolase (3-oxo-10(R)-hydroxy-octadeca-(6E,8E,12Z)-trienoyl-CoA) (MAR01171), EC 3.1.2.2
   3-oxo-10(R)-hydroxy-octadeca-(6E,8E,12Z)-trienoyl-CoA + H2O -> 3-oxo-10(R)-hydroxy-octadeca-(6E,8E,12Z)-trienoate + CoA + H+  (peroxisome)
   Genes: ACOT7 or ACOT2 or BAAT or ACOT4 or ACOT1 or ACOT6
   Evidence: PMID 11673457

108. 5-oxo-(6E)-12-epi-LTB4 to 5-oxo-12-HETE conversion (MAR01186)
   5-oxo-(6E)-12-epi-LTB4 <-> 5-oxo-12-HETE  (cytosol)
   Evidence: PMID 1326548, 7929234

109. carbonyl reductase (NADPH) (5-oxo-(6E)-12-epi-LTB4) (MAR01190), EC 1.1.1.184
   5-oxo-(6E)-12-epi-LTB4 + H+ + NADPH <-> 6-trans-12-epi-LTB4 + NADP+  (cytosol)
   Genes: DHRS4 or CBR1 or CBR3
   Evidence: PMID 9694844

110. carbonyl reductase (NADPH) (5-oxo-(6E)-12-epi-LTB4) (MAR01191), EC 1.1.1.184
   5-oxo-(6E)-12-epi-LTB4 + H+ + NADPH <-> 6-trans-12-epi-LTB4 + NADP+  (mitochondria)
   Genes: DHRS4 or CBR1 or CBR3
   Evidence: PMID 9694844

111. carbonyl reductase (NADPH) (5-oxo-(6E)-12-epi-LTB4) (MAR01192), EC 1.1.1.184
   5-oxo-(6E)-12-epi-LTB4 + H+ + NADPH <-> 6-trans-12-epi-LTB4 + NADP+  (peroxisome)
   Genes: DHRS4 or CBR1 or CBR3
   Evidence: PMID 9694844

112. unspecific monooxygenase (5-oxo-(6E)-12-epi-LTB4) (MAR01193), EC 1.14.14.1
   5-oxo-(6E)-12-epi-LTB4 + H+ + NADPH <-> 6,7-dihydro-5-oxo-12-epi-LTB4 + NADP+  (cytosol)
   Genes: CYP3A43 or CYP2D6 or CYP3A5 or CYP2E1 or CYP2J2 or CYP1B1 or CYP2C9 or CYP2C8 or CYP1A1 or CYP1A2 or CYP4B1 or CYP2U1 or CYP3A4 or CYP3A7 or CYP2C19 or CYP2S1 or CYP4F11 or CYP4Z1 or CYP4F12 or CYP4F8 or CYP2B6 or CYP2F1 or CYP2A13 or CYP2A7 or CYP2A6
   Evidence: PMID 9694844

113. 6,7-dihydro-12-epi-LTB4 oxidation (MAR01197)
   6,7-dihydro-12-epi-LTB4 + NADP+ <-> 6,7-dihydro-5-oxo-12-epi-LTB4 + H+ + NADPH  (cytosol)

114. long-chain-fatty-acid-CoA ligase (6,7-dihydro-5-oxo-12-epi-LTB4) (MAR01200), EC 6.2.1.3
   6,7-dihydro-5-oxo-12-epi-LTB4 + ATP + CoA -> 5-oxo-12(S)-hydroxy-eicosa-(8E,10E,14Z)-trienoyl-CoA + AMP + PPi  (cytosol)
   Genes: ACSL4 or ACSBG1 or ACSL3 or ACSBG2 or SLC27A2 or ACSL1 or ACSL6 or ACSL5
   Evidence: PMID 9784915

115. unspecific monooxygenase (5-oxo-(6E)-12-epi-LTB4) (MAR01194), EC 1.14.14.1
   5-oxo-(6E)-12-epi-LTB4 + H+ + NADPH <-> 6,7-dihydro-5-oxo-12-epi-LTB4 + NADP+  (mitochondria)
   Genes: CYP3A43 or CYP2D6 or CYP3A5 or CYP2E1 or CYP2J2 or CYP1B1 or CYP2C9 or CYP2C8 or CYP1A1 or CYP1A2 or CYP4B1 or CYP2U1 or CYP3A4 or CYP3A7 or CYP2C19 or CYP2S1 or CYP4F11 or CYP4Z1 or CYP4F12 or CYP4F8 or CYP2B6 or CYP2F1 or CYP2A13 or CYP2A7 or CYP2A6
   Evidence: PMID 9694844

116. 6,7-dihydro-12-epi-LTB4 oxidation (MAR01198)
   6,7-dihydro-12-epi-LTB4 + NADP+ <-> 6,7-dihydro-5-oxo-12-epi-LTB4 + H+ + NADPH  (mitochondria)

117. long-chain-fatty-acid-CoA ligase (6,7-dihydro-5-oxo-12-epi-LTB4) (MAR01201), EC 6.2.1.3
   6,7-dihydro-5-oxo-12-epi-LTB4 + ATP + CoA -> 5-oxo-12(S)-hydroxy-eicosa-(8E,10E,14Z)-trienoyl-CoA + AMP + PPi  (mitochondria)
   Genes: ACSL4 or ACSBG1 or ACSL3 or ACSBG2 or SLC27A2 or ACSL1 or ACSL6 or ACSL5
   Evidence: PMID 9784915

118. acyl-CoA oxidase (5-oxo-12(S)-hydroxy-eicosa-(8E,10E,14Z)-trienoyl-CoA) (MAR01204), EC 1.3.3.6
   5-oxo-12(S)-hydroxy-eicosa-(8E,10E,14Z)-trienoyl-CoA + O2 -> 5-oxo-12(S)-hydroxy-eicosa-(2E,8E,10E,14Z)-tetraenoyl-CoA + H2O2  (mitochondria)
   Genes: ACOX3 or ACOX1
   Evidence: PMID 7649996

119. hydroxyacyl-CoA dehydrogenase trifunctional multienzyme complex (MAR01206), EC 4.2.1.17
   5-oxo-12(S)-hydroxy-eicosa-(2E,8E,10E,14Z)-tetraenoyl-CoA + H2O -> 3(S),12(S)-dihydroxy-5-oxo-eicosa-(8E,10E,14Z)-trienoyl-CoA  (mitochondria)
   Genes: HADHA
   Evidence: PMID 7649996

120. 3-hydroxyacyl-CoA dehydrogenase (MAR01208), EC 1.1.1.35, 1.1.1.211
   3(S),12(S)-dihydroxy-5-oxo-eicosa-(8E,10E,14Z)-trienoyl-CoA + NAD+ -> 3,5-dioxo-12(S)-hydroxy-eicosa-(8E,10E,14Z)-trienoyl-CoA + H+ + NADH  (mitochondria)
   Genes: HSD17B10 and HADHA and HADH
   Evidence: PMID 7649996

121. acetyl-CoA C-acyltransferase (MAR01210), EC 2.3.1.16, 1.1.1.211
   3,5-dioxo-12(S)-hydroxy-eicosa-(8E,10E,14Z)-trienoyl-CoA + CoA -> 3-oxo-10(S)-hydroxy-octadeca-(6E,8E,12Z)-trienoyl-CoA + acetyl-CoA  (mitochondria)
   Genes: HADHA and HADHB and ACAA2
   Evidence: PMID 7649996

122. palmitoyl-CoA hydrolase (3-oxo-10(S)-hydroxy-octadeca-(6E,8E,12Z)-trienoyl-CoA) (MAR01212), EC 3.1.2.2
   3-oxo-10(S)-hydroxy-octadeca-(6E,8E,12Z)-trienoyl-CoA + H2O -> 3-oxo-10(S)-hydroxy-octadeca-(6E,8E,12Z)-trienoate + CoA + H+  (mitochondria)
   Genes: ACOT7 or ACOT2 or BAAT or ACOT4 or ACOT1 or ACOT6
   Evidence: PMID 11673457

123. unspecific monooxygenase (5-oxo-(6E)-12-epi-LTB4) (MAR01195), EC 1.14.14.1
   5-oxo-(6E)-12-epi-LTB4 + H+ + NADPH <-> 6,7-dihydro-5-oxo-12-epi-LTB4 + NADP+  (endoplasmic reticulum)
   Genes: CYP3A43 or CYP2D6 or CYP3A5 or CYP2E1 or CYP2J2 or CYP1B1 or CYP2C9 or CYP2C8 or CYP1A1 or CYP1A2 or CYP4B1 or CYP2U1 or CYP3A4 or CYP3A7 or CYP2C19 or CYP2S1 or CYP4F11 or CYP4Z1 or CYP4F12 or CYP4F8 or CYP2B6 or CYP2F1 or CYP2A13 or CYP2A7 or CYP2A6
   Evidence: PMID 9694844

124. long-chain-fatty-acid-CoA ligase (6,7-dihydro-5-oxo-12-epi-LTB4) (MAR01202), EC 6.2.1.3
   6,7-dihydro-5-oxo-12-epi-LTB4 + ATP + CoA -> 5-oxo-12(S)-hydroxy-eicosa-(8E,10E,14Z)-trienoyl-CoA + AMP + PPi  (endoplasmic reticulum)
   Genes: ACSL4 or ACSBG1 or ACSL3 or ACSBG2 or SLC27A2 or ACSL1 or ACSL6 or ACSL5
   Evidence: PMID 9784915

125. unspecific monooxygenase (5-oxo-(6E)-12-epi-LTB4) (MAR01196), EC 1.14.14.1
   5-oxo-(6E)-12-epi-LTB4 + H+ + NADPH <-> 6,7-dihydro-5-oxo-12-epi-LTB4 + NADP+  (peroxisome)
   Genes: CYP3A43 or CYP2D6 or CYP3A5 or CYP2C18 or CYP2E1 or CYP2J2 or CYP1B1 or CYP2C8 or CYP1A1 or CYP1A2 or CYP4B1 or CYP2U1 or CYP3A4 or CYP3A7 or CYP2C19 or CYP2S1 or CYP4F11 or CYP4Z1 or CYP4F12 or CYP2B6 or CYP2F1 or CYP2A13 or CYP2A7 or CYP2A6
   Evidence: PMID 9694844

126. 6,7-dihydro-12-epi-LTB4 oxidation (MAR01199)
   6,7-dihydro-12-epi-LTB4 + NADP+ <-> 6,7-dihydro-5-oxo-12-epi-LTB4 + H+ + NADPH  (peroxisome)

127. long-chain-fatty-acid-CoA ligase (6,7-dihydro-5-oxo-12-epi-LTB4) (MAR01203), EC 6.2.1.3
   6,7-dihydro-5-oxo-12-epi-LTB4 + ATP + CoA -> 5-oxo-12(S)-hydroxy-eicosa-(8E,10E,14Z)-trienoyl-CoA + AMP + PPi  (peroxisome)
   Genes: ACSL4 or ACSBG1 or ACSL3 or ACSBG2 or SLC27A2 or ACSL1 or ACSL6 or ACSL5
   Evidence: PMID 9784915

128. acyl-CoA oxidase 3, pristanoyl (MAR01205), EC 1.3.3.6
   5-oxo-12(S)-hydroxy-eicosa-(8E,10E,14Z)-trienoyl-CoA + FAD -> 5-oxo-12(S)-hydroxy-eicosa-(2E,8E,10E,14Z)-tetraenoyl-CoA + FADH2  (peroxisome)
   Genes: ACOX3
   Evidence: PMID 7649996

129. enoyl-CoA hydratase (5-oxo-12(S)-hydroxy-eicosa-(2E,8E,10E,14Z)-tetraenoyl-CoA) (MAR01207), EC 4.2.1.17
   5-oxo-12(S)-hydroxy-eicosa-(2E,8E,10E,14Z)-tetraenoyl-CoA + H2O -> 3(S),12(S)-dihydroxy-5-oxo-eicosa-(8E,10E,14Z)-trienoyl-CoA  (peroxisome)
   Genes: HADHA and EHHADH and ECI1 and ECI2
   Evidence: PMID 7649996

130. 3-hydroxyacyl-CoA dehydrogenase (MAR01209), EC 1.1.1.35, 1.1.1.211
   3(S),12(S)-dihydroxy-5-oxo-eicosa-(8E,10E,14Z)-trienoyl-CoA + NAD+ -> 3,5-dioxo-12(S)-hydroxy-eicosa-(8E,10E,14Z)-trienoyl-CoA + H+ + NADH  (peroxisome)
   Genes: ACAA1 and EHHADH and HSD17B4
   Evidence: PMID 7649996

131. acetyl-CoA C-acyltransferase (MAR01211), EC 2.3.1.16
   3,5-dioxo-12(S)-hydroxy-eicosa-(8E,10E,14Z)-trienoyl-CoA + CoA -> 3-oxo-10(S)-hydroxy-octadeca-(6E,8E,12Z)-trienoyl-CoA + acetyl-CoA  (peroxisome)
   Genes: ACAA1 and MYO5B
   Evidence: PMID 7649996

132. palmitoyl-CoA hydrolase (3-oxo-10(S)-hydroxy-octadeca-(6E,8E,12Z)-trienoyl-CoA) (MAR01213), EC 3.1.2.2
   3-oxo-10(S)-hydroxy-octadeca-(6E,8E,12Z)-trienoyl-CoA + H2O -> 3-oxo-10(S)-hydroxy-octadeca-(6E,8E,12Z)-trienoate + CoA + H+  (peroxisome)
   Genes: ACOT7 or ACOT2 or BAAT or ACOT4 or ACOT1 or ACOT6
   Evidence: PMID 11673457

133. leukotriene-B4 20-monooxygenase (10,11-dihydro-LTB4) (MAR01235), EC 1.14.14.94
   10,11-dihydro-LTB4 + H+ + NADPH + O2 -> 20-OH-10,11-dihydro-LTB4 + H2O + NADP+  (endoplasmic reticulum)
   Genes: CYP4F11 or CYP4F22 or CYP4F2 or CYP4F8 or CYP4F3
   Evidence: PMID 9862787, 8244977

134. leukotriene-B4 20-monooxygenase (20-OH-10,11-dihydro-LTB4) (MAR01237), EC 1.14.14.94
   20-OH-10,11-dihydro-LTB4 + H+ + NADPH + O2 -> 10,11-dihydro-20-dihydroxy-LTB4 + H2O + NADP+  (endoplasmic reticulum)
   Genes: CYP4F11 or CYP4F22 or CYP4F2 or CYP4F8 or CYP4F3
   Evidence: PMID 9862787, 8244977

135. leukotriene-B4 20-monooxygenase (10,11-dihydro-20-dihydroxy-LTB4) (MAR01239), EC 1.14.14.94
   10,11-dihydro-20-dihydroxy-LTB4 + H+ + NADPH + O2 -> 10,11-dihydro-20-trihydroxy-LTB4 + H2O + NADP+  (endoplasmic reticulum)
   Genes: CYP4F11 or CYP4F22 or CYP4F2 or CYP4F8 or CYP4F3
   Evidence: PMID 9862787, 8244977

136. carbonyl reductase (NADPH) (20-COOH-10,11-dihydro-LTB4) (MAR01245), EC 1.1.1.184
   20-COOH-10,11-dihydro-LTB4 + NADP+ -> 20-COOH-LTB4 + H+ + NADPH  (mitochondria)
   Genes: DHRS4 or CBR1 or CBR3
   Evidence: PMID 9862787, 8847485

137. 20-COOH-LTB4 oxidation (MAR01247)
   20-COOH-LTB4 + CoA + FAD + H2O + NAD+ -> 18-COOH-LTB4 + acetyl-CoA + FADH2 + H+ + NADH  (mitochondria)

138. long-chain-fatty-acid-CoA ligase (20-COOH-LTB4) (MAR01249), EC 6.2.1.3
   20-COOH-LTB4 + ATP + CoA -> 20-CoA-20-oxo-LTB4 + AMP + PPi  (mitochondria)
   Genes: ACSL4 or ACSBG1 or ACSL3 or ACSBG2 or SLC27A2 or ACSL1 or ACSL6 or ACSL5
   Evidence: PMID 9784915

139. acyl-CoA oxidase (20-CoA-20-oxo-LTB4) (MAR01253), EC 1.3.3.6
   20-CoA-20-oxo-LTB4 + O2 -> (18E)-20-oxo-20-CoA-LTB4 + H2O2  (mitochondria)
   Genes: ACADVL or ACADL or ACAD9
   Evidence: PMID 12054595

140. hydroxyacyl-CoA dehydrogenase trifunctional multienzyme complex (MAR01255), EC 4.2.1.17
   (18E)-20-oxo-20-CoA-LTB4 + H2O -> 20-CoA-20-oxo-18r-hydroxy-LTB4  (mitochondria)
   Genes: HADHA
   Evidence: PMID 12054595

141. 3-hydroxyacyl-CoA dehydrogenase (20-CoA-20-oxo-18r-hydroxy-LTB4) (MAR01257), EC 1.1.1.35, 1.1.1.211
   20-CoA-20-oxo-18r-hydroxy-LTB4 + NAD+ -> 18,20-dioxo-20-CoA-LTB4 + H+ + NADH  (mitochondria)
   Genes: HSD17B10 and HADHA and HADH
   Evidence: PMID 12054595

142. acetyl-CoA C-acyltransferase (18,20-dioxo-20-CoA-LTB4) (MAR01259), EC 2.3.1.16, 1.1.1.211
   18,20-dioxo-20-CoA-LTB4 + CoA -> 18-CoA-18-oxo-dinor-LTB4 + acetyl-CoA  (mitochondria)
   Genes: HADHA and HADHB and ACAA2
   Evidence: PMID 12054595

143. palmitoyl-CoA hydrolase (18-CoA-18-oxo-dinor-LTB4) (MAR01261), EC 3.1.2.2
   18-CoA-18-oxo-dinor-LTB4 + H2O -> CoA + H+ + omega-carboxy-trinor-LTB4  (mitochondria)
   Genes: ACOT7 or ACOT2 or BAAT or ACOT4 or ACOT1 or ACOT6
   Evidence: PMID 11673457

144. carbonyl reductase (NADPH) (20-COOH-10,11-dihydro-LTB4) (MAR01246), EC 1.1.1.184
   20-COOH-10,11-dihydro-LTB4 + NADP+ -> 20-COOH-LTB4 + H+ + NADPH  (peroxisome)
   Genes: DHRS4 or CBR1 or CBR3
   Evidence: PMID 9862787, 8847485

145. long-chain-fatty-acid-CoA ligase (20-COOH-LTB4) (MAR01251), EC 6.2.1.3
   20-COOH-LTB4 + ATP + CoA -> 20-CoA-20-oxo-LTB4 + AMP + PPi  (peroxisome)
   Genes: ACSL4 or ACSBG1 or ACSL3 or ACSBG2 or SLC27A2 or ACSL1 or ACSL6 or ACSL5
   Evidence: PMID 9784915

146. acyl-CoA oxidase (20-CoA-20-oxo-LTB4) (MAR01254), EC 1.3.3.6
   20-CoA-20-oxo-LTB4 + FAD -> (18E)-20-oxo-20-CoA-LTB4 + FADH2  (peroxisome)
   Genes: ACOX3 or ACOX1
   Evidence: PMID 12054595

147. enoyl-CoA hydratase ((18E)-20-oxo-20-CoA-LTB4) (MAR01256), EC 4.2.1.17
   (18E)-20-oxo-20-CoA-LTB4 + H2O -> 20-CoA-20-oxo-18r-hydroxy-LTB4  (peroxisome)
   Genes: HADHA and EHHADH and ECI1 and ECI2
   Evidence: PMID 12054595

148. 3-hydroxyacyl-CoA dehydrogenase (20-CoA-20-oxo-18r-hydroxy-LTB4) (MAR01258), EC 1.1.1.35, 1.1.1.211
   20-CoA-20-oxo-18r-hydroxy-LTB4 + NAD+ -> 18,20-dioxo-20-CoA-LTB4 + H+ + NADH  (peroxisome)
   Genes: ACAA1 and EHHADH and HSD17B4
   Evidence: PMID 12054595

149. acetyl-CoA C-acyltransferase (18,20-dioxo-20-CoA-LTB4) (MAR01260), EC 2.3.1.16
   18,20-dioxo-20-CoA-LTB4 + CoA -> 18-CoA-18-oxo-dinor-LTB4 + acetyl-CoA  (peroxisome)
   Genes: ACAA1 and MYO5B
   Evidence: PMID 12054595

150. palmitoyl-CoA hydrolase (18-CoA-18-oxo-dinor-LTB4) (MAR01262), EC 3.1.2.2
   18-CoA-18-oxo-dinor-LTB4 + H2O -> CoA + H+ + omega-carboxy-trinor-LTB4  (peroxisome)
   Genes: ACOT7 or ACOT2 or BAAT or ACOT4 or ACOT1 or ACOT6
   Evidence: PMID 11673457

151. long-chain-fatty-acid-CoA ligase (20-COOH-LTB4) (MAR01250), EC 6.2.1.3
   20-COOH-LTB4 + ATP + CoA -> 20-CoA-20-oxo-LTB4 + AMP + PPi  (endoplasmic reticulum)
   Genes: ACSL4 or ACSBG1 or ACSL3 or ACSBG2 or SLC27A2 or ACSL1 or ACSL6 or ACSL5
   Evidence: PMID 9784915

152. long-chain-fatty-acid-CoA ligase (10,11-dihydro-LTB4) (MAR01265), EC 6.2.1.3
   10,11-dihydro-LTB4 + ATP + CoA -> 10,11-dihydro-LTB4-CoA + AMP + PPi  (endoplasmic reticulum)
   Genes: ACSL4 or ACSBG1 or ACSL3 or ACSBG2 or SLC27A2 or ACSL1 or ACSL6 or ACSL5
   Evidence: PMID 9784915

153. leukotriene-E4 20-monooxygenase (leukotriene E4) (MAR01287), EC 1.14.13.34
   H+ + leukotriene E4 + NADPH + O2 -> 20-hydroxy-LTE4 + H2O + NADP+  (peroxisome)
   Evidence: PMID 12054595

154. alcohol dehydrogenase (20-hydroxy-LTE4) (MAR01288), EC 1.1.1.1
   20-hydroxy-LTE4 + NAD+ -> 20-oxo-LTE4 + H+ + NADH  (peroxisome)
   Genes: ADHFE1 or ADH6 or ADH1A or ADH7 or ADH5 or ADH4 or ADH1C
   Evidence: PMID 12054595

155. aldehyde dehydrogenase (NAD(+)) (20-oxo-LTE4) (MAR01289), EC 1.2.1.3
   20-oxo-LTE4 + H2O + NAD+ -> 20-COOH-LTE4 + 2 H+ + NADH  (peroxisome)
   Genes: ALDH3A2 or ALDH2 or ALDH1B1 or ALDH9A1 or ALDH7A1
   Evidence: PMID 12054595

156. long-chain-fatty-acid-CoA ligase (20-COOH-LTE4) (MAR01290), EC 6.2.1.3
   20-COOH-LTE4 + ATP + CoA -> 20-COOH-LTE4-CoA + AMP + PPi  (peroxisome)
   Genes: ACSL4 or ACSBG1 or ACSL3 or ACSBG2 or SLC27A2 or ACSL1 or ACSL6 or ACSL5
   Evidence: PMID 9784915

157. acyl-CoA oxidase (20-COOH-LTE4-CoA) (MAR01291), EC 1.3.3.6
   20-COOH-LTE4-CoA + FAD -> (18E)-20-oxo-20-CoA-LTE4 + FADH2  (peroxisome)
   Genes: ACOX3 or ACOX1
   Evidence: PMID 12054595

158. enoyl-CoA hydratase ((18E)-20-oxo-20-CoA-LTE4) (MAR01292), EC 4.2.1.17
   (18E)-20-oxo-20-CoA-LTE4 + H2O -> 18(R)-hydroxy-20-oxo-20-CoA-LTE4  (peroxisome)
   Genes: HADHA and EHHADH and ECI1 and ECI2
   Evidence: PMID 12054595

159. 3-hydroxyacyl-CoA dehydrogenase (18(R)-hydroxy-20-oxo-20-CoA-LTE4) (MAR01293), EC 1.1.1.35, 1.1.1.211
   18(R)-hydroxy-20-oxo-20-CoA-LTE4 + NAD+ -> 20-COOH-18-oxo-LTE4-CoA + H+ + NADH  (peroxisome)
   Genes: ACAA1 and EHHADH and HSD17B4
   Evidence: PMID 12054595, 12054595

160. acetyl-CoA C-acyltransferase (20-COOH-18-oxo-LTE4-CoA) (MAR01294), EC 2.3.1.16
   20-COOH-18-oxo-LTE4-CoA + CoA -> acetyl-CoA + omega-COOH-dinor-LTE4-CoA  (peroxisome)
   Genes: ACAA1 and MYO5B
   Evidence: PMID 12054595

161. palmitoyl-CoA hydrolase (18-COOH-LTE4) (MAR01295), EC 3.1.2.2
   18-COOH-LTE4 + CoA + H+ <-> H2O + omega-COOH-dinor-LTE4-CoA  (peroxisome)
   Genes: ACOT7 or ACOT2 or BAAT or ACOT4 or ACOT1 or ACOT6
   Evidence: PMID 11673457

162. acyl-CoA oxidase (omega-COOH-dinor-LTE4-CoA) (MAR01296), EC 1.3.3.6
   FAD + omega-COOH-dinor-LTE4-CoA -> 18-COOH-(16E)-dinor-LTE5-CoA + FADH2  (peroxisome)
   Genes: ACAA1 or ACOX3 or ACOX1 or ACOX2
   Evidence: PMID 12054595

163. 2,4-dienoyl-CoA reductase (18-COOH-(15E)-dinor-LTE4-CoA) (MAR01297), EC 1.3.1.34
   18-COOH-(15E)-dinor-LTE4-CoA + NADP+ <-> 18-COOH-(16E)-dinor-LTE5-CoA + H+ + NADPH  (peroxisome)
   Genes: DECR2
   Evidence: PMID 12054595

164. Delta(3)-Delta(2)-enoyl-CoA isomerase (16e-18-oxo-18-CoA-dinor-LTE4) (MAR01298), EC 5.3.3.8
   16e-18-oxo-18-CoA-dinor-LTE4 <-> 18-COOH-(15E)-dinor-LTE4-CoA  (peroxisome)
   Genes: HADHA and EHHADH and ECI1 and ECI2
   Evidence: PMID 12054595

165. enoyl-CoA hydratase (16e-18-oxo-18-CoA-dinor-LTE4) (MAR01299), EC 4.2.1.17
   16e-18-oxo-18-CoA-dinor-LTE4 + H2O -> 16(S)-hydroxy-18-oxo-18-CoA-LTE4  (peroxisome)
   Genes: HADHA and EHHADH and ECI1 and ECI2
   Evidence: PMID 12054595

166. 3-hydroxyacyl-CoA dehydrogenase (16(S)-hydroxy-18-oxo-18-CoA-LTE4) (MAR01300), EC 1.1.1.35, 1.1.1.211
   16(S)-hydroxy-18-oxo-18-CoA-LTE4 + NAD+ -> 16,18-oxo-18-CoA-dinor-LTE4 + H+ + NADH  (peroxisome)
   Genes: ACAA1 and EHHADH and HSD17B4
   Evidence: PMID 12054595, 12054595

167. acetyl-CoA C-acyltransferase (16e-18-oxo-18-CoA-dinor-LTE4) (MAR01301), EC 2.3.1.16
   16e-18-oxo-18-CoA-dinor-LTE4 + CoA + H2O -> acetyl-CoA + 5 H+ + omega-COOH-tetranor-LTE3-CoA  (peroxisome)
   Genes: ACAA1 and MYO5B

168. choloyl-CoA hydrolase (omega-COOH-tetranor-LTE3-CoA) (MAR01302), EC 3.1.2.27, 2.3.1.65
   H+ + H2O + omega-COOH-tetranor-LTE3-CoA -> CoA + omega-COOH-tetranor-LTE3  (peroxisome)
   Genes: ACOT8 or BAAT

169. acyl-CoA oxidase (omega-COOH-tetranor-LTE3-CoA) (MAR01303), EC 1.3.3.6
   FAD + 3 H+ + omega-COOH-tetranor-LTE3-CoA -> (13E)-tetranor-16-oxo-16-CoA-LTE4 + FADH2  (peroxisome)
   Genes: ACOX3 or ACOX1

170. palmitoyl-CoA hydrolase ((13E)-tetranor-16-oxo-16-CoA-LTE4) (MAR01304), EC 3.1.2.2
   (13E)-tetranor-16-oxo-16-CoA-LTE4 + H2O -> (13E)-tetranor-16-carboxy-LTE4 + CoA + H+  (peroxisome)
   Genes: ACOT7 or ACOT2 or BAAT or ACOT4 or ACOT1 or ACOT6
   Evidence: PMID 11673457